One subsystem of AGORA2 Escherichia coli KTE104, a genome-scale metabolic model of Escherichia coli KTE104, version 2.01: 20 reactions and 35 genes.

- N,N-diacetylchitobiose + H2O <=> 2 N-acetyl-D-glucosamine in the cytosol. Hexosaminidase (EC 3.2.1.52), encoded by WP_000529300.1.
- UDP-glucosamine <=> UDP-galactosamine in the cytosol. UDPglucosamine 4-epimerase, encoded by WP_001265443.1 or WI5_RS21760.
- ATP + D-Glucosamine => ADP + D-Glucosamine 6-phosphate + H+ in the cytosol. Hexokinase (D-Glucosamine:ATP) (EC 2.7.1.1, 2.7.1.8), encoded by WI5_RS13600 or WP_001207098.1.
- D-Glucosamine 6-phosphate + H2O => D-Fructose 6-phosphate + Ammonium in the cytosol. Glucosamine-6-Phosphate Deaminase (EC 3.5.99.6), encoded by WP_001237072.1 or WI5_RS22135 or WP_001535687.1.
- D-Fructose 6-phosphate + L-glutamine => D-Glucosamine 6-phosphate + L-glutamate in the cytosol. Glutamine-Fructose-6-Phosphate Transaminase (EC 2.6.1.16), encoded by 1169372.3.3984.peg.
- N-acetyl-D-glucosamine 6-phosphate(2-) <=> N-Acetyl-D-glucosamine 1-phosphate in the cytosol. Phosphoacetylglucosamine Mutase (EC 5.4.2.3), encoded by WI5_RS01400 or WP_001468077.1 or WP_000816466.1.
- N-Acetyl-D-glucosamine 1-phosphate + H+ + UTP => Diphosphate + UDP-N-acetyl-alpha-D-glucosamine(2-) in the cytosol. UDP-N-Acetylglucosamine Diphosphorylase (EC 2.7.7.23), encoded by 1169372.3.3985_5_4.peg.
- UDP-N-acetyl-alpha-D-glucosamine(2-) <=> UDP-N-acetyl-D-mannosamine in the cytosol. UDP-N-acetylglucosamine 2-epimerase (EC 5.1.3.14), encoded by WP_000734424.1 or WI5_RS05235 or WP_000866670.1 or WI5_RS14250.
- H2O + 2 NAD+ + UDP-N-acetyl-D-mannosamine => 3 H+ + 2 NADH + UDP-N-acetyl-D-mannosaminouronate in the cytosol. UDP-N-acetyl-D-mannosamine oxidoreductase (EC 1.1.1.336), encoded by WI5_RS05230 or WP_000006615.1.
- H2O + UDP-N-acetyl-alpha-D-glucosamine(2-) <=> N-acetyl-D-mannosamine + H+ + UDP in the cytosol. UDP-N-acetyl-D-glucosamine 2-epimerase (Hydrolysis) (EC 3.2.1.183, 5.1.3.14, 5.1.3.7), encoded by WI5_RS14250 or WP_000734424.1 or WP_000866670.1 or WI5_RS05235.
- N-acetyl-D-mannosamine + H2O + Phosphoenolpyruvate => N-acetylneuraminate + phosphate in the cytosol. N-acetylneuraminate synthase (EC 2.5.1.56, 4.1.3.19), encoded by (WI5_RS09570 or WP_001468398.1) or WP_001062129.1.
- N-acetylneuraminate => N-acetyl-D-mannosamine + Pyruvate in the cytosol. N-Acetylneuraminate lyase (EC 4.1.3.3), encoded by (WP_000224714.1 or WI5_RS08085) or (WP_000224714.1 or WI5_RS08085).
- N-acetyl-D-mannosamine + ATP => N-acetyl-D-mannosamine 6-phosphate(2-) + ADP + H+ in the cytosol. N-Acetyl-D-Mannosamine Kinase (EC 2.7.1.60), encoded by WP_001535609.1 or WI5_RS08100.
- N-acetyl-D-mannosamine 6-phosphate(2-) + H2O + Phosphoenolpyruvate => N-Acetylneuraminate 9-phosphate + phosphate in the cytosol. N-Acetylneuraminate 9-Phosphate Pyruvate-Lyase (Pyruvate-Phosphorylating) (EC 2.5.1.57), encoded by WP_001062129.1.
- N-acetyl-D-mannosamine 6-phosphate(2-) <=> N-acetyl-D-glucosamine 6-phosphate(2-) in the cytosol. N-acetylmannosamine 6-phosphate epimerase (EC 5.1.3.9), encoded by WI5_RS08095.
- N-acetyl-D-glucosamine 6-phosphate(2-) + H2O => Acetate + D-Glucosamine 6-phosphate in the cytosol. N-Acetylglucosamine-6-Phosphate Deacetylase (EC 3.5.1.25), encoded by WP_000271154.1 or WP_001468209.1 or WI5_RS22140.
- N-acetyl-D-mannosamine + phosphate <=> N-acetyl-D-mannosamine 6-phosphate(2-) + H2O in the cytosol. N-Acetyl-D-mannosamine 6-phosphate hydrolase, encoded by WP_001535405.1.
- UDP-N-acetyl-alpha-D-glucosamine(2-) <=> UDP-N-acetyl-D-galactosamine(2-) in the cytosol. UDP-N-Acetylglucosamine 4-Epimerase (EC 5.1.3.7), encoded by WI5_RS21760 or (WI5_RS21760 or WP_001265443.1).
- (R)-3-Hydroxytetradecanoyl-[acyl-carrier protein] + UDP-N-acetyl-alpha-D-glucosamine(2-) <=> acyl carrier protein + UDP-3-O-(3-hydroxytetradecanoyl)-N-acetylglucosamine in the cytosol. UDP-N-acetylglucosamine acyltransferase (EC 2.3.1.129), encoded by WI5_RS16890 or WP_000565966.1.
- Phosphoenolpyruvate + UDP-N-acetyl-alpha-D-glucosamine(2-) <=> phosphate + UDP-N-acetyl-3-O-(1-carboxyvinyl)-D-glucosamine in the cytosol. UDP-N-acetylglucosamine 1-carboxyvinyltransferase (EC 2.5.1.7), encoded by WI5_RS08235 or WP_000357259.1.

Subsystem: Aminosugar metabolism